Phenylobacterium-zucineum (paromita98/RECONSTRUCTION-OF-GENOME-SCALE-METABOLIC-MODEL): sucrose degradation I (sucrose phosphotransferase)
Organism: Phenylobacterium zucineum
3 reactions and 1 gene.

1. ATP:D-fructose 6-phosphotransferase (rxn00547_c0), EC 2.7.1.4
   ATP + D-Fructose → H+ + ADP + D-fructose-6-phosphate  (cytosol)
   Genes: NC_011144_1_1485129_1484275

2. ATP:D-fructose 6-phosphotransferase (rxn15081_c0), EC 2.7.1.4
   ATP + D-Fructose → H+ + ADP + 6-O-phosphonato-beta-D-fructofuranose  (cytosol)
   Genes: NC_011144_1_1485129_1484275

3. ATP:D-fructose 6-phosphotransferase (rxn15435_c0), EC 2.7.1.4
   ATP + FRUCTOSE → H+ + ADP + 6-O-phosphonato-beta-D-fructofuranose  (cytosol)
   Genes: NC_011144_1_1485129_1484275